Transport, Inner Membrane in an organism or community that the file does not name (part 1 of 2)
Subsystem of SRR9220085.asm1 (Gibbons-Lab/2021_microbiome_course_data), a genome-scale metabolic model of an organism or community that the file does not name. It holds 201 reactions and 96 genes.
The model file names no subsystems; reactions are grouped by the subsystem or pathway that their identifiers have in BiGG, VMH, KEGG or MetaCyc, so a group may be only a fragment of its pathway.

1. 1,2 diacylglycerol transport via flipping (periplasm to cytoplasm, n-C14:0) (12DGR140tipp)
   1,2-Diacyl-sn-glycerol (ditetradecanoyl, n-C14:0) [periplasm] → 1,2-Diacyl-sn-glycerol (ditetradecanoyl, n-C14:0) [cytosol]

2. 1,2 diacylglycerol transport via flipping (periplasm to cytoplasm, n-C14:1) (12DGR141tipp)
   1,2-Diacyl-sn-glycerol (ditetradec-7-enoyl, n-C14:1) [periplasm] → 1,2-Diacyl-sn-glycerol (ditetradec-7-enoyl, n-C14:1) [cytosol]

3. 1,2 diacylglycerol transport via flipping (periplasm to cytoplasm, n-C16:0) (12DGR160tipp)
   1,2-Diacyl-sn-glycerol (dihexadecanoyl, n-C16:0) [periplasm] → 1,2-Diacyl-sn-glycerol (dihexadecanoyl, n-C16:0) [cytosol]

4. 1,2 diacylglycerol transport via flipping (periplasm to cytoplasm, n-C16:1) (12DGR161tipp)
   1,2-Diacyl-sn-glycerol (dihexadec-9-enoyl, n-C16:1) [periplasm] → 1,2-Diacyl-sn-glycerol (dihexadec-9-enoyl, n-C16:1) [cytosol]

5. 1,2 diacylglycerol transport via flipping (periplasm to cytoplasm, n-C18:0) (12DGR180tipp)
   1,2-Diacyl-sn-glycerol (dioctadecanoyl, n-C18:0) [periplasm] → 1,2-Diacyl-sn-glycerol (dioctadecanoyl, n-C18:0) [cytosol]

6. 1,2 diacylglycerol transport via flipping (periplasm to cytoplasm, n-C18:1) (12DGR181tipp)
   1,2-Diacyl-sn-glycerol (dioctadec-11-enoyl, n-C18:1) [periplasm] → 1,2-Diacyl-sn-glycerol (dioctadec-11-enoyl, n-C18:1) [cytosol]

7. 2 5 diketo D gluconate transport via proton symport  reversible  periplasm (25DKGLCNt2rpp)
   2,5-diketo-D-gluconate [periplasm] + H+ [periplasm] → 2,5-diketo-D-gluconate [cytosol] + H+ [cytosol]

8. 2-Acyl-sn-glycero-3-phosphoethanolamine (n-C12:0) transporter via facilitated diffusion (periplasm) (2AGPE120tipp)
   2-Acyl-sn-glycero-3-phosphoethanolamine (n-C12:0) [periplasm] → 2-Acyl-sn-glycero-3-phosphoethanolamine (n-C12:0) [cytosol]

9. 2-Acyl-sn-glycero-3-phosphoethanolamine (n-C14:0) transporter via facilitated diffusion (periplasm) (2AGPE140tipp)
   2-Acyl-sn-glycero-3-phosphoethanolamine (n-C14:0) [periplasm] → 2-Acyl-sn-glycero-3-phosphoethanolamine (n-C14:0) [cytosol]

10. 2-Acyl-sn-glycero-3-phosphoethanolamine (n-C14:1) transporter via facilitated diffusion (periplasm) (2AGPE141tipp)
   2-Acyl-sn-glycero-3-phosphoethanolamine (n-C14:1) [periplasm] → 2-Acyl-sn-glycero-3-phosphoethanolamine (n-C14:1) [cytosol]

11. 2-Acyl-sn-glycero-3-phosphoethanolamine (n-C16:0) transporter via facilitated diffusion (periplasm) (2AGPE160tipp)
   2-Acyl-sn-glycero-3-phosphoethanolamine (n-C16:0) [periplasm] → 2-Acyl-sn-glycero-3-phosphoethanolamine (n-C16:0) [cytosol]

12. 2-Acyl-sn-glycero-3-phosphoethanolamine (n-C16:1) transporter via facilitated diffusion (periplasm) (2AGPE161tipp)
   2-Acyl-sn-glycero-3-phosphoethanolamine (n-C16:1) [periplasm] → 2-Acyl-sn-glycero-3-phosphoethanolamine (n-C16:1) [cytosol]

13. 2-Acyl-sn-glycero-3-phosphoethanolamine (n-C18:0) transporter via facilitated diffusion (periplasm) (2AGPE180tipp)
   2-Acyl-sn-glycero-3-phosphoethanolamine (n-C18:0) [periplasm] → 2-Acyl-sn-glycero-3-phosphoethanolamine (n-C18:0) [cytosol]

14. 2-Acyl-sn-glycero-3-phosphoethanolamine (n-C18:1) transporter via facilitated diffusion (periplasm) (2AGPE181tipp)
   2-Acyl-sn-glycero-3-phosphoethanolamine (n-C18:1) [periplasm] → 2-Acyl-sn-glycero-3-phosphoethanolamine (n-C18:1) [cytosol]

15. 2-Acyl-sn-glycero-3-phosphoglycerol (n-C12:0) transporter via facilitated diffusion (periplasm) (2AGPG120tipp)
   2-Acyl-sn-glycero-3-phosphoglycerol (n-C12:0) [periplasm] → 2-Acyl-sn-glycero-3-phosphoglycerol (n-C12:0) [cytosol]

16. 2-Acyl-sn-glycero-3-phosphoglycerol (n-C14:0) transporter via facilitated diffusion (periplasm) (2AGPG140tipp)
   2-Acyl-sn-glycero-3-phosphoglycerol (n-C14:0) [periplasm] → 2-Acyl-sn-glycero-3-phosphoglycerol (n-C14:0) [cytosol]

17. 2-Acyl-sn-glycero-3-phosphoglycerol (n-C14:1) transporter via facilitated diffusion (periplasm) (2AGPG141tipp)
   2-Acyl-sn-glycero-3-phosphoglycerol (n-C14:1) [periplasm] → 2-Acyl-sn-glycero-3-phosphoglycerol (n-C14:1) [cytosol]

18. 2-Acyl-sn-glycero-3-phosphoglycerol (n-C16:0) transporter via facilitated diffusion (periplasm) (2AGPG160tipp)
   2-Acyl-sn-glycero-3-phosphoglycerol (n-C16:0) [periplasm] → 2-Acyl-sn-glycero-3-phosphoglycerol (n-C16:0) [cytosol]

19. 2-Acyl-sn-glycero-3-phosphoglycerol (n-C16:1) transporter via facilitated diffusion (periplasm) (2AGPG161tipp)
   2-Acyl-sn-glycero-3-phosphoglycerol (n-C16:1) [periplasm] → 2-Acyl-sn-glycero-3-phosphoglycerol (n-C16:1) [cytosol]

20. 2-Acyl-sn-glycero-3-phosphoglycerol (n-C18:0) transporter via facilitated diffusion (periplasm) (2AGPG180tipp)
   2-Acyl-sn-glycero-3-phosphoglycerol (n-C18:0) [periplasm] → 2-Acyl-sn-glycero-3-phosphoglycerol (n-C18:0) [cytosol]

21. 2-Acyl-sn-glycero-3-phosphoglycerol (n-C18:1) transporter via facilitated diffusion (periplasm) (2AGPG181tipp)
   2-Acyl-sn-glycero-3-phosphoglycerol (n-C18:1) [periplasm] → 2-Acyl-sn-glycero-3-phosphoglycerol (n-C18:1) [cytosol]

22. 3OXOADPt LPAREN pp RPAREN (3OXOADPt_pp)
   3-Oxoadipate [periplasm] + H+ [periplasm] → 3-Oxoadipate [cytosol] + H+ [cytosol]
   Genes: k141_11_121

23. 3,4DHBZ1t LPAREN pp RPAREN (3_4DHBZ1t_pp)
   3,4-Dihydroxybenzoate [periplasm] + H+ [periplasm] → 3,4-Dihydroxybenzoate [cytosol] + H+ [cytosol]
   Genes: k141_20_98

24. 4 Oxopentanoate transport via Na symport (4OXPTNtpp)
   4 Oxopentanoate [periplasm] + Sodium [periplasm] → 4 Oxopentanoate [cytosol] + Sodium [cytosol]

25. 5-Dehydro-D-gluconate transport via proton symport, reversible (periplasm) (5DGLCNt2rpp)
   5-Dehydro-D-gluconate [periplasm] + H+ [periplasm] → 5-Dehydro-D-gluconate [cytosol] + H+ [cytosol]
   Genes: k141_23_251

26. 4-aminobutyrate transport in via proton symport (periplasm) (ABUTt2pp)
   4-Aminobutanoate [periplasm] + H+ [periplasm] → 4-Aminobutanoate [cytosol] + H+ [cytosol]
   Genes: k141_23_153

27. N-Acetyl-D-glucosamine transport via PEP:Pyr PTS  (periplasm) (ACGAptspp)
   N-Acetyl-D-glucosamine [periplasm] + Phosphoenolpyruvate [cytosol] → N-Acetyl-D-glucosamine 6-phosphate [cytosol] + Pyruvate [cytosol]
   Genes: k141_23_283 or k141_23_79 or (k141_23_283 and k141_23_79)

28. Adenine transport via proton symport (reversible) (periplasm) (ADEt2rpp)
   Adenine [periplasm] + H+ [periplasm] → Adenine [cytosol] + H+ [cytosol]
   Genes: k141_11_255 or k141_23_167

29. 2-oxoglutarate reversible transport via symport (periplasm) (AKGt2rpp)
   2-Oxoglutarate [periplasm] + H+ [periplasm] → 2-Oxoglutarate [cytosol] + H+ [cytosol]
   Genes: k141_11_121

30. D-alanyl-D-alanine (DalaDala) transport via ABC system (periplasm) (ALAALAabcpp)
   D-Alanyl-D-alanine [periplasm] + ATP [cytosol] + H2O [cytosol] → ADP [cytosol] + D-Alanyl-D-alanine [cytosol] + H+ [cytosol] + Phosphate [cytosol]
   Genes: (k141_11_13 and k141_11_14 and k141_20_90) or (k141_11_14 and k141_20_119 and k141_20_88 and k141_23_145) or (k141_11_13 and k141_20_117 and k141_20_119 and k141_20_87 and k141_20_91) or (k141_11_14 and k141_17_61 and k141_20_119 and k141_20_88 and k141_23_145) or (k141_11_14 and k141_20_119 and k141_20_88 and k141_20_91 and k141_23_145) or (k141_20_117 and k141_20_119 and k141_20_87 and k141_20_88 and k141_20_91) or (k141_20_119 and k141_20_87 and k141_20_88 and k141_20_91 and k141_23_146)

31. L-alanine transport via ABC system (periplasm) (ALAabcpp)
   L-Alanine [periplasm] + ATP [cytosol] + H2O [cytosol] → ADP [cytosol] + L-Alanine [cytosol] + H+ [cytosol] + Phosphate [cytosol]
   Genes: k141_25_28 and k141_25_29 and k141_25_30 and k141_25_31

32. L-alanine transport in via proton symport (periplasm) (ALAt2pp)
   L-Alanine [periplasm] + H+ [periplasm] → L-Alanine [cytosol] + H+ [cytosol]
   Genes: k141_23_380

33. Arginine/agmatine antiport (periplasm) (ARGAGMt7pp)
   Agmatine [cytosol] + L-Arginine [periplasm] ⇌ Agmatine [periplasm] + L-Arginine [cytosol]

34. L-arginine transport via ABC system (periplasm) (ARGabcpp), EC 3.6.3.21
   L-Arginine [periplasm] + ATP [cytosol] + H2O [cytosol] → ADP [cytosol] + L-Arginine [cytosol] + H+ [cytosol] + Phosphate [cytosol]
   Genes: k141_5_3 or (k141_10_24 and k141_11_131) or (k141_11_126 and k141_11_127) or (k141_11_131 and k141_23_364) or (k141_11_131 and k141_25_6) or (k141_11_131 and k141_5_3) or (k141_20_254 and k141_25_7) or (k141_25_6 and k141_25_7) or (k141_11_128 and k141_11_32 and k141_25_7) or (k141_11_131 and k141_25_6 and k141_25_8)

35. L lysine transport in via proton symport  periplasm (ARGt2pp)
   L-Arginine [periplasm] + H+ [periplasm] → L-Arginine [cytosol] + H+ [cytosol]
   Genes: k141_17_88

36. L-aspartate transport via ABC system (periplasm) (ASPabcpp), EC 3.6.3.21
   L-Aspartate [periplasm] + ATP [cytosol] + H2O [cytosol] → ADP [cytosol] + L-Aspartate [cytosol] + H+ [cytosol] + Phosphate [cytosol]
   Genes: (k141_10_17 and k141_11_128) or (k141_11_128 and k141_11_130) or (k141_11_128 and k141_11_31) or (k141_11_128 and k141_11_32 and k141_25_7)

37. Beta-alanine transport in via proton symport (periplasm) (BALAt2pp)
   Beta-Alanine [periplasm] + H+ [periplasm] → Beta-Alanine [cytosol] + H+ [cytosol]
   Genes: k141_23_380

38. Bicarbonate transport via ABC system (periplasm) (BCT1_syn)
   ATP [cytosol] + H2O [cytosol] + Bicarbonate [periplasm] → ADP [cytosol] + H+ [cytosol] + Bicarbonate [cytosol] + Phosphate [cytosol]
   Genes: k141_11_260

39. Benzyl alcohol transport in via proton symport (periplasm) (BZALCt2pp)
   Benzyl alcohol [periplasm] + H+ [periplasm] → Benzyl alcohol [cytosol] + H+ [cytosol]

40. Calcium transport via ABC system (periplasm) (CA2abcpp), EC 3.6.3.8
   ATP [cytosol] + Calcium [periplasm] + H2O [cytosol] → ADP [cytosol] + Calcium [cytosol] + H+ [cytosol] + Phosphate [cytosol]
   Genes: k141_20_81 or k141_8_3

41. Cellobiose transport via PEPPyr PTS (CELBpts)
   Cellobiose [extracellular space] + Phosphoenolpyruvate [cytosol] → 6-Phospho-beta-D-glucosyl-(1,4)-D-glucose [cytosol] + Pyruvate [cytosol]
   Genes: k141_23_283

42. L-Cysteinylglycine (Cys-Gly) transport via ABC system (periplasm) (CGLYabcpp)
   ATP [cytosol] + Cys Gly [periplasm] + H2O [cytosol] → ADP [cytosol] + Cys Gly [cytosol] + H+ [cytosol] + Phosphate [cytosol]
   Genes: (k141_11_14 and k141_20_119 and k141_20_88 and k141_23_145) or (k141_11_13 and k141_20_117 and k141_20_119 and k141_20_87 and k141_20_91) or (k141_11_14 and k141_17_61 and k141_20_119 and k141_20_88 and k141_23_145) or (k141_11_14 and k141_20_119 and k141_20_88 and k141_20_91 and k141_23_145) or (k141_20_117 and k141_20_119 and k141_20_87 and k141_20_88 and k141_20_91) or (k141_20_119 and k141_20_87 and k141_20_88 and k141_20_91 and k141_23_146)

43. Choline transport via ABC system (periplasm) (CHLabcpp)
   ATP [cytosol] + Choline [periplasm] + H2O [cytosol] → ADP [cytosol] + Choline [cytosol] + H+ [cytosol] + Phosphate [cytosol]
   Genes: k141_25_13

44. Chitobiose transport via PEP:Pyr PTS (periplasm) (CHTBSptspp)
   N,N'-diacetylchitobiose [periplasm] + Phosphoenolpyruvate [cytosol] → Diacetylchitobiose-6-phosphate [cytosol] + Pyruvate [cytosol]
   Genes: k141_23_283

45. Citrate proton symport periplasm (CITt_kt)
   Citrate [periplasm] + H+ [periplasm] → Citrate [cytosol] + H+ [cytosol]
   Genes: k141_11_121

46. Chloramphenicol transport via diffusion  periplasm to cytosol (CMt2ppi)
   Chloramphenicol [periplasm] → Chloramphenicol [cytosol]

47. CO2 transporter via diffusion (periplasm) (CO2tpp)
   CO2 [periplasm] ⇌ CO2 [cytosol]
   Genes: none (spontaneous)

48. Creatine transport via proton symport  reversible  periplasm (CREATtpp)
   Creatine cytosol [periplasm] + H+ [periplasm] → Creatine cytosol [cytosol] + H+ [cytosol]
   Genes: k141_11_121

49. L-carnitine transport via ABC system (periplasm) (CRNabcpp)
   ATP [cytosol] + L-Carnitine [periplasm] + H2O [cytosol] → ADP [cytosol] + L-Carnitine [cytosol] + H+ [cytosol] + Phosphate [cytosol]
   Genes: k141_11_37 or k141_11_544 or (k141_11_544 and k141_22_34)

50. L-carnitine outward transport (H+ antiport) (CRNt2rpp)
   L-Carnitine [periplasm] + H+ [periplasm] → L-Carnitine [cytosol] + H+ [cytosol]
   Genes: k141_11_121

51. Cretinine transport via proton symport  reversible  periplasm (CRTNtpp)
   Creatinine [periplasm] + H+ [periplasm] → Creatinine [cytosol] + H+ [cytosol]

52. Crotonobetaine transport via ABC system (periplasm) (CTBTabcpp)
   ATP [cytosol] + Crotonobetaine [periplasm] + H2O [cytosol] → ADP [cytosol] + Crotonobetaine [cytosol] + H+ [cytosol] + Phosphate [cytosol]
   Genes: k141_11_37 or k141_11_544 or (k141_11_544 and k141_22_34)

53. Cronobetaine outward transport (H+ antiport) (CTBTt2rpp)
   Crotonobetaine [periplasm] + H+ [periplasm] ⇌ Crotonobetaine [cytosol] + H+ [cytosol]
   Genes: k141_11_121

54. Copper transport via ABC system (periplasm) (CUabcpp), EC 3.6.3.4
   ATP [cytosol] + Copper [periplasm] + H2O [cytosol] → ADP [cytosol] + Copper [cytosol] + H+ [cytosol] + Phosphate [cytosol]
   Genes: k141_11_231 or k141_21_22

55. Cytidine transport in via proton symport (periplasm) (CYTDt2pp)
   Cytidine [periplasm] + H+ [periplasm] → Cytidine [cytosol] + H+ [cytosol]

56. Co transport via diffusion (periplasm to cytosol) (Cotpp)
   Carbon monoxide [periplasm] ⇌ Carbon monoxide [cytosol]
   Genes: none (spontaneous)

57. D-alanine transport via ABC peptide transporter (DALAabcpp)
   D-Alanine [periplasm] + ATP [cytosol] + H2O [cytosol] → ADP [cytosol] + D-Alanine [cytosol] + H+ [cytosol] + Phosphate [cytosol]
   Genes: k141_25_28 and k141_25_29 and k141_25_30 and k141_25_31

58. D-alanine transport in via proton symport (periplasm) (DALAt2pp)
   D-Alanine [periplasm] + H+ [periplasm] → D-Alanine [cytosol] + H+ [cytosol]
   Genes: k141_23_380

59. D-serine transport in via proton symport (periplasm) (DSERt2pp)
   H+ [periplasm] + D-Serine [periplasm] → H+ [cytosol] + D-Serine [cytosol]
   Genes: k141_23_380

60. 1-deoxy-d-xyluose transport (DXYLUDtpp)
   1-deoxy-D-xylulose [periplasm] + H+ [periplasm] → 1-deoxy-D-xylulose [cytosol] + H+ [cytosol]

61. Ethanolamine transport in via proton symport (ETHAt2pp)
   Ethanolamine [periplasm] + H+ [periplasm] → Ethanolamine [cytosol] + H+ [cytosol]
   Genes: k141_11_22

62. Formaldehyde transport via diffusion (periplasm) (FALDtpp)
   Formaldehyde [periplasm] ⇌ Formaldehyde [cytosol]
   Genes: none (spontaneous)

63. Enterochelin transport2 via ABC system periplasm (FEENTER2tpp)
   ATP [cytosol] + Enterochelin [cytosol] + H2O [cytosol] → ADP [cytosol] + Enterochelin [periplasm] + H+ [cytosol] + Phosphate [cytosol]
   Genes: k141_7_14

64. Fructose transport via PEP:Pyr PTS (f6p generating) (periplasm) (FRUpts2pp)
   D-Fructose [periplasm] + Phosphoenolpyruvate [cytosol] → D-Fructose 6-phosphate [cytosol] + Pyruvate [cytosol]
   Genes: k141_23_283

65. D-fructose transport via PEP:Pyr PTS (periplasm) (FRUptspp)
   D-Fructose [periplasm] + Phosphoenolpyruvate [cytosol] → D-Fructose 1-phosphate [cytosol] + Pyruvate [cytosol]
   Genes: k141_23_283

66. Sn-glycerol-3-phosphocholine transport via ABC system (periplasm) (G3PCabcpp)
   ATP [cytosol] + Sn-Glycero-3-phosphocholine [periplasm] + H2O [cytosol] → ADP [cytosol] + Sn-Glycero-3-phosphocholine [cytosol] + H+ [cytosol] + Phosphate [cytosol]
   Genes: (k141_10_9 and k141_14_7 and k141_6_22) or (k141_10_9 and k141_5_8 and k141_6_22)

67. Sn-glycerol-3-phosphoethanolamine transport via ABC system (periplasm) (G3PEabcpp)
   ATP [cytosol] + Sn-Glycero-3-phosphoethanolamine [periplasm] + H2O [cytosol] → ADP [cytosol] + Sn-Glycero-3-phosphoethanolamine [cytosol] + H+ [cytosol] + Phosphate [cytosol]
   Genes: (k141_10_9 and k141_14_7 and k141_6_22) or (k141_10_9 and k141_5_8 and k141_6_22)

68. Sn-glycerol-3-phosphoglycerol transport via ABC system (periplasm) (G3PGabcpp)
   ATP [cytosol] + Glycerophosphoglycerol [periplasm] + H2O [cytosol] → ADP [cytosol] + Glycerophosphoglycerol [cytosol] + H+ [cytosol] + Phosphate [cytosol]
   Genes: (k141_10_9 and k141_14_7 and k141_6_22) or (k141_10_9 and k141_5_8 and k141_6_22)

69. Sn-glycerol-3-phosphoethanolamine transport via ABC system (periplasm) (G3PIabcpp)
   ATP [cytosol] + Sn-Glycero-3-phospho-1-inositol [periplasm] + H2O [cytosol] → ADP [cytosol] + Sn-Glycero-3-phospho-1-inositol [cytosol] + H+ [cytosol] + Phosphate [cytosol]
   Genes: (k141_10_9 and k141_14_7 and k141_6_22) or (k141_10_9 and k141_5_8 and k141_6_22)

70. D-galactose transport via ABC system (periplasm) (GALabcpp), EC 3.6.3.17
   ATP [cytosol] + D-Galactose [periplasm] + H2O [cytosol] → ADP [cytosol] + D-Galactose [cytosol] + H+ [cytosol] + Phosphate [cytosol]
   Genes: k141_11_139 or (k141_11_138 and k141_11_140 and k141_11_141) or (k141_11_138 and k141_11_139 and k141_11_140 and k141_11_141)

71. D-gluconate transport via proton symport, reversible (periplasm) (GLCNt2rpp)
   D-Gluconate [periplasm] + H+ [periplasm] → D-Gluconate [cytosol] + H+ [cytosol]
   Genes: k141_23_251

72. D-glucose transport via ABC system (periplasm) (GLCabcpp), EC 3.6.3.17
   ATP [cytosol] + D-Glucose [periplasm] + H2O [cytosol] → ADP [cytosol] + D-Glucose [cytosol] + H+ [cytosol] + Phosphate [cytosol]
   Genes: k141_11_139 or (k141_10_9 and k141_25_43 and k141_7_31)

73. D-glucose transport via PEP:Pyr PTS (periplasm) (GLCptspp)
   D-Glucose [periplasm] + Phosphoenolpyruvate [cytosol] → D-Glucose 6-phosphate [cytosol] + Pyruvate [cytosol]
   Genes: k141_23_283

74. L-glutamine transport via ABC system (periplasm) (GLNabcpp), EC 3.6.3.21
   ATP [cytosol] + L-Glutamine [periplasm] + H2O [cytosol] → ADP [cytosol] + L-Glutamine [cytosol] + H+ [cytosol] + Phosphate [cytosol]
   Genes: (k141_11_126 and k141_11_127) or (k141_11_126 and k141_11_128) or (k141_11_126 and k141_25_6)

75. Glutarate reversible transport via symport  periplasm (GLUTARt2rpp)
   Glutarate [periplasm] + H+ [periplasm] → Glutarate [cytosol] + H+ [cytosol]
   Genes: k141_11_121

76. L-glutamate transport via ABC system (periplasm) (GLUabcpp), EC 3.6.3.21
   ATP [cytosol] + L-Glutamate [periplasm] + H2O [cytosol] → ADP [cytosol] + L-Glutamate [cytosol] + H+ [cytosol] + Phosphate [cytosol]
   Genes: (k141_10_17 and k141_11_128) or (k141_11_128 and k141_11_130) or (k141_11_128 and k141_11_31) or (k141_11_128 and k141_11_32 and k141_25_7)

77. Glyceraldehyde facilitated diffusion (periplasm) (GLYALDtpp)
   D-Glyceraldehyde [periplasm] ⇌ D-Glyceraldehyde [cytosol]
   Genes: k141_17_36

78. Sn-Glycerol 3-phosphate transport via ABC system (periplasm) (GLYC3Pabcpp), EC 3.6.3.20
   ATP [cytosol] + Glycerol 3-phosphate [periplasm] + H2O [cytosol] → ADP [cytosol] + Glycerol 3-phosphate [cytosol] + H+ [cytosol] + Phosphate [cytosol]
   Genes: (k141_10_9 and k141_14_7 and k141_6_22) or (k141_10_9 and k141_5_8 and k141_6_22)

79. Glycerol transport via channel (periplasm) (GLYCtpp)
   Glycerol [cytosol] ⇌ Glycerol [periplasm]
   Genes: k141_17_36 (can also be spontaneous)

80. Guanosine transport in via proton symport (periplasm) (GSNt2pp)
   Guanosine [periplasm] + H+ [periplasm] → Guanosine [cytosol] + H+ [cytosol]

81. Guanine transport in via proton symport (periplasm) (GUAt2pp)
   Guanine [periplasm] + H+ [periplasm] → Guanine [cytosol] + H+ [cytosol]
   Genes: k141_11_255 or k141_23_167

82. Guanine transport via diffusion (periplasm) (GUAtpp)
   Guanine [periplasm] ⇌ Guanine [cytosol]
   Genes: k141_23_167

83. H2O transport via diffusion (periplasm) (H2Otpp)
   H2O [periplasm] ⇌ H2O [cytosol]
   Genes: none (spontaneous)

84. Mercury  Hg2  transport via diffusion  periplasm to cytoplasm (HG2tppi)
   Mercury charged 2 [periplasm] → Mercury charged 2 [cytosol]

85. L-histidine transport via ABC system (periplasm) (HISabcpp), EC 3.6.3.21
   ATP [cytosol] + H2O [cytosol] + L-Histidine [periplasm] → ADP [cytosol] + H+ [cytosol] + L-Histidine [cytosol] + Phosphate [cytosol]
   Genes: k141_5_3 or (k141_11_131 and k141_25_6) or (k141_11_128 and k141_11_32 and k141_25_7) or (k141_11_129 and k141_11_131 and k141_5_3) or (k141_25_28 and k141_25_29 and k141_25_30 and k141_25_31)

86. L-histidine reversible transport via proton symport (periplasm) (HISt2rpp)
   H+ [periplasm] + L-Histidine [periplasm] → H+ [cytosol] + L-Histidine [cytosol]
   Genes: k141_23_388

87. Hypoxanthine transport in via proton symport (periplasm) (HXANt2pp)
   H+ [periplasm] + Hypoxanthine [periplasm] → H+ [cytosol] + Hypoxanthine [cytosol]
   Genes: k141_23_167

88. Hypoxanthine transport (periplasm) (HYXNtpp)
   Hypoxanthine [periplasm] ⇌ Hypoxanthine [cytosol]
   Genes: k141_23_167

89. L-idonate transport via proton symport, reversible (periplasm) (IDONt2rpp), EC 3.6.3
   H+ [periplasm] + L-Idonate [periplasm] → H+ [cytosol] + L-Idonate [cytosol]
   Genes: k141_23_251

90. L-leucine transport via ABC system (periplasm) (LEUabcpp)
   ATP [cytosol] + H2O [cytosol] + L-Leucine [periplasm] → ADP [cytosol] + H+ [cytosol] + L-Leucine [cytosol] + Phosphate [cytosol]
   Genes: (k141_11_128 and k141_11_32 and k141_25_7) or (k141_25_28 and k141_25_29 and k141_25_30 and k141_25_31)

91. L-lysine transport via ABC system (periplasm) (LYSabcpp), EC 3.6.3.21
   ATP [cytosol] + H2O [cytosol] + L-Lysine [periplasm] → ADP [cytosol] + H+ [cytosol] + L-Lysine [cytosol] + Phosphate [cytosol]
   Genes: k141_5_3 or (k141_11_126 and k141_11_127) or (k141_11_128 and k141_5_1) or (k141_11_131 and k141_25_6) or (k141_11_131 and k141_5_3) or (k141_25_6 and k141_25_7) or (k141_10_17 and k141_11_127 and k141_11_34) or (k141_11_131 and k141_25_6 and k141_25_8)

92. L-lysine transport in via proton symport (periplasm) (LYSt2pp)
   H+ [periplasm] + L-Lysine [periplasm] → H+ [cytosol] + L-Lysine [cytosol]
   Genes: k141_17_88

93. Maltohexaose transport via ABC system (periplasm) (MALTHXabcpp)
   ATP [cytosol] + H2O [cytosol] + Maltohexaose [periplasm] → ADP [cytosol] + H+ [cytosol] + Maltohexaose [cytosol] + Phosphate [cytosol]
   Genes: (k141_10_9 and k141_16_27 and k141_22_34) or (k141_10_9 and k141_16_27 and k141_5_8) or (k141_10_9 and k141_5_8 and k141_7_19)

94. Maltose transport via ABC system (periplasm) (MALTabcpp), EC 3.6.3.19
   ATP [cytosol] + H2O [cytosol] + Maltose [periplasm] → ADP [cytosol] + H+ [cytosol] + Maltose [cytosol] + Phosphate [cytosol]
   Genes: (k141_10_9 and k141_16_27 and k141_22_34) or (k141_10_9 and k141_16_27 and k141_5_8) or (k141_10_9 and k141_5_8 and k141_7_19)

95. Maltose transport via PEP:Pyr PTS (periplasm) (MALTptspp)
   Maltose [periplasm] + Phosphoenolpyruvate [cytosol] → Maltose 6'-phosphate [cytosol] + Pyruvate [cytosol]
   Genes: k141_23_283

96. D-mannose transport via PEP:Pyr PTS (periplasm) (MANptspp)
   D-Mannose [periplasm] + Phosphoenolpyruvate [cytosol] → D-Mannose 6-phosphate [cytosol] + Pyruvate [cytosol]
   Genes: k141_23_283

97. Methanol reversible transport via diffusion (periplasm) (MEOHtrpp)
   Methanol [periplasm] ⇌ Methanol [cytosol]
   Genes: none (spontaneous)

98. D-methionine transport via ABC system (periplasm) (METDabcpp)
   ATP [cytosol] + H2O [cytosol] + D-Methionine [periplasm] → ADP [cytosol] + H+ [cytosol] + D-Methionine [cytosol] + Phosphate [cytosol]
   Genes: (k141_11_37 and k141_20_24) or (k141_11_37 and k141_20_22 and k141_20_24)

99. L-methionine transport via ABC system (periplasm) (METabcpp)
   ATP [cytosol] + H2O [cytosol] + L-Methionine [periplasm] → ADP [cytosol] + H+ [cytosol] + L-Methionine [cytosol] + Phosphate [cytosol]
   Genes: (k141_11_37 and k141_20_24) or (k141_11_128 and k141_11_32 and k141_25_7) or (k141_11_37 and k141_20_22 and k141_20_24)

100. S-methylmethionine permease (periplasm) (MMETt2pp)
   H+ [periplasm] + S-Methyl-L-methionine [periplasm] → H+ [cytosol] + S-Methyl-L-methionine [cytosol]
   Genes: k141_17_88

101. Manganese (Mn+2) transport in via proton symport (periplasm) (MNt2pp)
   H+ [periplasm] + Manganese [periplasm] → H+ [cytosol] + Manganese [cytosol]
   Genes: k141_11_496 or k141_22_47

102. NMN permease (periplasm) (NMNPtpp)
   NMN [periplasm] → NMN [cytosol]
   Genes: k141_11_413

103. Nitrate transport via ABC system (periplasm) (NO3abcpp), EC 3.6.3.26
   ATP [cytosol] + H2O [cytosol] + Nitrate [periplasm] → ADP [cytosol] + H+ [cytosol] + Nitrate [cytosol] + Phosphate [cytosol]
   Genes: k141_11_260 or k141_11_537 or (k141_11_260 and k141_23_235)